Path2Models BMID000000140518: Penicillin and cephalosporin biosynthesis
Organism: Escherichia coli O8 (strain IAI1)
2 reactions and 4 genes.
The model assigns no subsystems; reactions are grouped by the KEGG pathway of their KEGG reaction, so a group may be only a fragment of its pathway. Arrows are two-way because the pipeline did not curate directions.

1. Penicillin amidohydrolase (MNXR56509_i), EC 3.5.1.11
   H2O + penicillin ⇌ 6-aminopenicillanic acid zwitterion + fatty acid anion  (intracellular)
   Genes: ECIAI1_4561 or MetaCyc_GJ84_4567_MONOMER or MetaCyc_GJ84_4572_MONOMER

2. Penicillin hydrolase (MNXR60099_i), EC 3.5.2.6
   H2O + penicillin ⇌ penicilloic acid  (intracellular)
   Genes: ECIAI1_4387